Lactobacillus salivarius strain CCuG45735 (Tjmoutinho/Lactobacillus): Thiamine metabolism
Organism: Ligilactobacillus salivarius
6 reactions and 5 genes.
The model file names no subsystems; reactions are grouped by the subsystem or pathway that their identifiers have in BiGG, VMH, KEGG or MetaCyc, so a group may be only a fragment of its pathway.

1. ATP:thiamine diphosphotransferase, EC 2.7.6.2
   ATP + Thiamin <-> AMP + TPP + H+  (cytosol)
   Genes: 1624__SBML_DOT?SBML_DOT__peg_._464

2. ATP:thiamin-phosphate phosphotransferase, EC 2.7.4.16
   ATP + H+ + Thiamine phosphate <-> ADP + TPP  (cytosol)
   Genes: 1624__SBML_DOT?SBML_DOT__peg_._529

3. Thiamin hydrolase, EC 3.5.99.2
   H2O + Thiamin -> H+ + Toxopyrimidine + 4-Methyl-5--2-hydroxyethyl-thiazole  (cytosol)
   Genes: 1624__SBML_DOT?SBML_DOT__peg_._1318

4. ATP:4-amino-5-hydroxymethyl-2-methylpyrimidine 5-phosphotransferase, EC 2.7.1.49
   ATP + Toxopyrimidine <-> ADP + H+ + 4-Amino-5-phosphomethyl-2-methylpyrimidine  (cytosol)
   Genes: 1624__SBML_DOT?SBML_DOT__peg_._1443

5. ATP:4-amino-2-methyl-5-phosphomethylpyrimidine phosphotransferase, EC 2.7.4.7
   ATP + H+ + 4-Amino-5-phosphomethyl-2-methylpyrimidine <-> ADP + 4-Amino-2-methyl-5-diphosphomethylpyrimidine  (cytosol)
   Genes: 1624__SBML_DOT?SBML_DOT__peg_._1443

6. 1-Deoxy-D-xylulose-5-phosphate pyruvate-lyase (carboxylating), EC 2.2.1.7
   Pyruvate + H+ + Glyceraldehyde3-phosphate -> CO2 + 1-deoxy-D-xylulose5-phosphate  (cytosol)
   Genes: 1624__SBML_DOT?SBML_DOT__peg_._42

Genes: 1624__SBML_DOT?SBML_DOT__peg_._1443, 1624__SBML_DOT?SBML_DOT__peg_._464, 1624__SBML_DOT?SBML_DOT__peg_._1318, 1624__SBML_DOT?SBML_DOT__peg_._42, 1624__SBML_DOT?SBML_DOT__peg_._529